One subsystem of iPfu, Genome-scale metabolic model of Pyrococcus furiosus Strain DSM 3638 (zhanglab/GEM-iPfu), a genome-scale metabolic model of an organism or community that the file does not name: 23 reactions and 19 genes.

reaction | equation | compartment | EC | gene rule | PMID
diphosphate phosphohydrolase | H2O + Diphosphate <-> 2 Phosphate | cytosol | 3.6.1.1 | PF0257 | -
UTP:alpha-D-glucose-1-phosphate uridylyltransferase | UTP + D-Glucose 1-phosphate (G1P) <-> Diphosphate + UDPglucose | cytosol | 2.7.7.9, 2.7.7.64 | PF1356 | -
UDP-glucose:NAD+ 6-oxidoreductase | H2O + 2 NAD + UDPglucose <-> 2 NADH + 2 Proton (H+) + UDP-D-glucuronate | cytosol | 1.1.1.22 | PF1355 | -
Aldehyde ferredoxin oxidoreductase (AOR) | 2 Proton (H+) + 2 Reduced ferredoxin (2[4Fe-4S]) (Fdred) + Isovalerate <-> H2O + 2 Oxidized ferredoxin (2[4Fe-4S]) (Fdox) + Isovaleraldehyde | cytosol | 1.2.7.5 | PF0346 | 25368184
Aldehyde ferredoxin oxidoreductase (AOR) | Acetate + 2 Proton (H+) + 2 Reduced ferredoxin (2[4Fe-4S]) (Fdred) <-> H2O + Acetaldehyde + 2 Oxidized ferredoxin (2[4Fe-4S]) (Fdox) | cytosol | 1.2.7.5 | PF0346 | 25368184
Ethanol:NADP+ oxidoreductase | NADPH + Proton (H+) + Acetaldehyde -> NADP + Ethanol | cytosol | 1.1.1.2, 1.1.1.71 | PF1960 or PF0074 or PF0608 | 11358525, 16391048, 19115036
Aldehyde ferredoxin oxidoreductase (AOR) | H2O + 2 Oxidized ferredoxin (2[4Fe-4S]) (Fdox) + D-Glyceraldehyde <-> 2 Proton (H+) + 2 Reduced ferredoxin (2[4Fe-4S]) (Fdred) + (R)-Glycerate (GlycR) | cytosol | 1.2.7.5 | PF0346 | 1907273, 8444863, 7878465, 11265456
alcohol dehydrogenase (Isoamyl Alcohol) | NADH + Proton (H+) + Isovaleraldehyde -> NAD + Isoamyl alcohol | cytosol | 1.1.1.2, 1.1.1.71 | PF1960 or PF0074 or PF0608 | 19115036, 11358525, 16391048
alcohol dehydrogenase (Isoamyl Alcohol) | NADPH + Proton (H+) + Isovaleraldehyde -> NADP + Isoamyl alcohol | cytosol | 1.1.1.2, 1.1.1.71 | PF1960 or PF0074 or PF0608 | 19115036, 11358525, 16391048
Glycerol:NAD+ oxidoreductase | NAD + Glycerol <-> NADH + Proton (H+) + D-Glyceraldehyde | cytosol | 1.1.1.21, 1.1.1.72 | PF0608 | -
Propan-2-ol:NADP+ oxidoreductase | NADPH + Proton (H+) + Acetone -> NADP + 2-Propanol | cytosol | 1.1.1.80 | PF0608 | -
propan-2-ol:NAD+ oxidoreductase | NADH + Proton (H+) + Acetone -> NAD + 2-Propanol | cytosol | 1.1.1.- | PF0608 | -
UDP-glucose 4-epimerase | UDPglucose <-> UDP galactose | cytosol | 5.1.3.2 | PF1788 or PF0402 | -
Acetyl phosphate phosphohydrolase | H2O + Acetyl phosphate -> Phosphate + Acetate | cytosol | 3.6.1.7 | PF0283 | -
UDP-N-acetyl-D-glucosamine 4-epimerase | UDP-N-acetyl-D-glucosamine <-> UDP-N-acetyl-D-galactosamine | cytosol | 5.1.3.2, 5.1.3.7 | PF1788 or PF0402 | -
ADP-ribose pyrophosphatase (ADPR-PPase) | H2O + ADP-ribose <-> AMP + alpha-D-Ribose 5-phosphate (R5P) | cytosol | 3.6.1.13 | PF1590 | -
1D-myo-inositol 3-phosphate phosphohydrolase | H2O + 1D-myo-Inositol 3-phosphate (L-myo-Inositol 1-phosphate) <-> Phosphate + myo-Inositol | cytosol | 3.1.3.25 | PF2014 | -
2-Phosphoglycolate phosphohydrolase | H2O + 2-Phosphoglycolate <-> Phosphate + Glycolate | cytosol | 3.1.3.18 | PF1419 | -
D-mannose 6-phosphate 1,6-phosphomutase | D-Mannose 6-phosphate <-> D-Mannose 1-phosphate | cytosol | 5.4.2.8 | PF0861 or PF0588 | -
L-Fuculose-1-phosphate lactaldehyde-lyase | L-Fuculose 1-phosphate <-> Dihydroxyacetone phosphate (DHAP) + L-Lactaldehyde | cytosol | 4.1.2.17 | PF0108 | -
D-ribulose 5-phosphate,D-glyceraldehyde 3-phosphate pyridoxal 5-phosphate-lyase | L-Glutamine (Gln-L) + Glyceraldehyde 3-phosphate (GAP) + D-Ribulose 5-phosphate (Ru5P) <-> 3 H2O + Phosphate + Pyridoxal 5'-phosphate (PLP) + L-Glutamic acid (Glu-L) | cytosol | 4.3.3.6 | PF1529 and PF1528 | -
CTP:riboflavin 5-phosphotransferase | CTP + Riboflavin -> FMN + CDP | cytosol | 2.7.1.161 | PF0988 | -
alpha-D-glucose 1,6-phosphomutase | D-Glucose 1-phosphate (G1P) <-> D-Glucose 6-phosphate (G6P) | cytosol | 5.4.2.2, 5.4.2.5 | PF0588 | -

Genes: PF0346, PF1960, PF0074, PF0608, PF0257, PF1355, PF1356, PF1788, PF0402, PF0283, PF1590, PF2014, PF1419, PF0861, PF0588, PF0108, PF1529, PF1528, PF0988

Subsystem: "Central Metabolism"